Phosphotransferase system (PTS) - Lachnospiraceae bacterium JLR.KK008
KEGG pathway lbp02060
Organism: Lachnospiraceae bacterium JLR.KK008 (Prokaryotes > Bacteria > Clostridia > unclassified Lachnospiraceae)
Derived from the reference map by orthology, which does not show that the pathway is active here.
Only part of this genome's gene assignments is listed here.
Class: Environmental Information Processing > Membrane transport

[Interactions and regulation (reference wiring, genes placed by orthology)]
N-Acetyl-D-glucosamine is linked to nagE (relation type not given).
nagE is linked to N-Acetyl-D-glucosamine 6-phosphate (relation type not given).
D-Galactosamine is linked to agaB (relation type not given).
agaB is linked to D-Galactosamine 6-phosphate (relation type not given).
Cellobiose/Chitobiose is linked to V1224_02720 [celB] (relation type not given).
V1224_02720 [celB] is linked to N,N'-Diacetylchitobiose 6'-phosphate/6-Phospho-beta-D-glucosyl-(1,4)-D-glucose (relation type not given).

[Genes]
V1224_02720: PTS sugar transporter subunit IIC [K02761]
nagE (V1224_07230): N-acetylglucosamine PTS system EIICBA or EIICB component [K02804; EC 2.7.1.193]
ptsP (V1224_15215): phosphoenolpyruvate-protein phosphotransferase (PTS system enzyme I) [K08483; EC 2.7.3.9]
agaB (V1224_14080): galactosamine PTS system EIIB component [K10984; EC 2.7.1.-]
